# Exopolysaccharide biosynthesis - Streptococcus pyogenes M1 GAS (serotype M1)
KEGG pathway spy00543
Organism: Streptococcus pyogenes M1 GAS (serotype M1) (Prokaryotes > Bacteria > Bacilli > Streptococcus)
Derived from the reference map by orthology, which does not show that the pathway is active here.
Class: Metabolism > Glycan biosynthesis and metabolism

[Genes]
* rgpG (SPy_0282): possibly involved in regulation of genetic competence [K02851; EC 2.7.8.33, 2.7.8.35]
* cysE (SPy_1944): putative serine acetyltransferase [K00640; EC 2.3.1.30]
